output_orthofinder_from_IAI1 (PaulineGHG/aucomana): L-homoserine biosynthesis
Organism: an organism or community that the file does not name
3 reactions and 4 genes.

- NADP+ + L-aspartate 4-semialdehyde + phosphate ⇌ L-aspartyl-4-phosphate + NADPH + H+ in the cytosol. aspartate-semialdehyde dehydrogenase, NAD(P)-binding, encoded by EC042_3700.
- L-aspartate + ATP → L-aspartyl-4-phosphate + ADP in the cytosol. fused aspartokinase I; homoserine dehydrogenase I, encoded by (EC042_0001) or (EC042_4393) or (EC042_4314).
- L-aspartate 4-semialdehyde + NAD(P)H + H+ → L-homoserine + NAD(P)+ in the cytosol. fused aspartokinase I; homoserine dehydrogenase I, encoded by (EC042_0001) or (EC042_4314).